2014_06_19_atp_synthase_only (marichards/methanococcus): Histidine metabolism
Organism: an organism or community that the file does not name
10 reactions and 12 genes.
The model file names no subsystems; reactions are grouped by the subsystem or pathway that their identifiers have in BiGG, VMH, KEGG or MetaCyc, so a group may be only a fragment of its pathway.

1. 5-Amino-2-oxopentanoate:2-oxoglutarate aminotransferase, EC 2.6.1.9
   2-Oxoglutarate + L-histidinol-phosphate <=> L-Glutamate + imidazole_acetol-phosphate  (cytosol)
   Genes: mmp1216 and mmp1527

2. 1-(5-Phospho-D-ribosyl)-ATP:pyrophosphate phosphoribosyl-transferase, EC 2.4.2.17
   ATP + PRPP => PPi + Phosphoribosyl-ATP  (cytosol)
   Genes: mmp0947

3. Phosphoribosyl-ATP pyrophosphohydrolase, EC 3.6.1.31
   H2O + Phosphoribosyl-ATP => PPi + Phosphoribosyl-AMP  (cytosol)
   Genes: mmp00280 and mmp0051

4. 1-(5-phospho-D-ribosyl)-AMP 1,6-hydrolase, EC 3.5.4.19
   H2O + Phosphoribosyl-AMP <=> phosphoribosylformiminoaicar-phosphate  (cytosol)
   Genes: mmp00280 and mmp0051

5. N-(5'-Phospho-D-ribosylformimino)-5-amino-1-, EC 5.3.1.16
   phosphoribosylformiminoaicar-phosphate <=> phosphoribulosylformimino-AICAR-phosphate  (cytosol)
   Genes: mmp0417

6. Imidazole-glycerol-3-phosphate synthase, EC 2.4.2.-, 4.1.3.-, 4.3.2.10
   L-Glutamine + phosphoribulosylformimino-AICAR-phosphate => H + L-Glutamate + AICAR + D-erythro-imidazol-glycerol-phosphate  (cytosol)
   Genes: (mmp256 or mmp1082) and (mmp1722 or mmp1083)

7. D-erythro-1-(Imidazol-4-yl)glycerol 3-phosphate hydro-lyase, EC 4.2.1.19
   D-erythro-imidazol-glycerol-phosphate => H2O + imidazole_acetol-phosphate  (cytosol)
   Genes: mmp0548

8. L-Histidinol-phosphate phosphohydrolase, EC 3.1.3.15
   H2O + L-histidinol-phosphate => H + Phosphate + L-Histidinol  (cytosol)
   Genes: mmp0548

9. L-Histidinol:NAD+ oxidoreductase, EC 1.1.1.23
   NAD + L-Histidinol <=> H + NADH + L-Histidinal  (cytosol)
   Genes: mmp0968

10. L-Histidinal:NAD+ oxidoreductase, EC 1.1.1.23
   H2O + NAD + L-Histidinal => 2 H + NADH + L-Histidine  (cytosol)
   Genes: mmp0968

Genes: mmp00280, mmp0051, mmp0417, mmp1216, mmp1527, mmp0968, mmp0548, mmp0947, mmp256, mmp1082, mmp1722, mmp1083